# Homologous recombination - Pseudomonas aeruginosa NCGM2.S1
KEGG pathway pnc03440
Organism: Pseudomonas aeruginosa NCGM2.S1 (Prokaryotes > Bacteria > other Gammaproteobacteria > Pseudomonas)
Projected from a reference pathway through KEGG orthologs, so not all of it need apply to this organism.
Class: Genetic Information Processing > Replication and repair

Genes:
  recJ (NCGM2_4856): single-stranded-DNA-specific exonuclease [K07462; EC 3.1.-.-]
  NCGM2_1442: single-strand binding protein family protein [K03111]
  ssb (NCGM2_5477): single-strand DNA-binding protein [K03111]
  recF (NCGM2_0003): recombination protein F [K03629]
  recO (NCGM2_1499): DNA repair protein [K03584]
  recR (NCGM2_2421): recombination protein [K06187]
  recA (NCGM2_4748): recombinase A [K03553]
  polA (NCGM2_6272): DNA polymerase I [K02335; EC 2.7.7.7]
  ruvA (NCGM2_1773): Holliday junction DNA helicase motor protein [K03550]
  ruvB (NCGM2_1774): Holliday junction DNA helicase B [K03551; EC 5.6.2.4]
  ruvC (NCGM2_1772): Holliday junction resolvase [K01159; EC 3.1.21.10]
  recG (NCGM2_6110): ATP-dependent DNA helicase [K03655; EC 5.6.2.4]
  recB (NCGM2_1323): exodeoxyribonuclease V beta chain [K03582; EC 3.1.11.5]
  recC (NCGM2_1322): exodeoxyribonuclease V gamma chain [K03583; EC 3.1.11.5]
  recD (NCGM2_1324): exodeoxyribonuclease V alpha chain [K03581; EC 3.1.11.5]
  dnaE (NCGM2_4771): DNA polymerase III subunit alpha [K02337; EC 2.7.7.7]
  dnaN (NCGM2_0002): DNA polymerase III subunit beta [K02338; EC 2.7.7.7]
  dnaX (NCGM2_2419): DNA polymerase III subunits gamma and tau [K02343; EC 2.7.7.7]
  holA (NCGM2_5189): DNA polymerase III subunit delta [K02340; EC 2.7.7.7]
  holB (NCGM2_4073): DNA polymerase III subunit delta' [K02341; EC 2.7.7.7]
  dnaQ (NCGM2_2728): DNA polymerase III subunit epsilon [K02342; EC 2.7.7.7]
  NCGM2_4354: DNA polymerase III subunit epsilon [K02342; EC 2.7.7.7]
  holC (NCGM2_5021): DNA polymerase III subunit chi [K02339; EC 2.7.7.7]
  priA (NCGM2_0462): primosome assembly protein [K04066; EC 5.6.2.4]
